model_PKT_iprop (anicetdji/metabolic-modelling): Glycerophospholipid metabolism (part 1 of 2)
Organism: Escherichia coli str. K-12 substr. MG1655
248 reactions and 26 genes.
The model file names no subsystems; reactions are grouped by the subsystem or pathway that their identifiers have in BiGG, VMH, KEGG or MetaCyc, so a group may be only a fragment of its pathway.

1. acyl-(acyl carrier protein):phosphate acyltransferase (C12:0) (ACPPAT120)
   Dodecanoyl-ACP (n-C12:0ACP) + H+ + Phosphate -> acyl carrier protein + Dodecanoly-phosphate (n-C12:0)  (cytoplasm)
   Genes: acpP [b1094] and plsX [b1090]

2. acyl-phosphate:glycerol-3-phosphate acyltransferase (C12:0) (APG3PAT120)
   Dodecanoly-phosphate (n-C12:0) + Glycerol 3-phosphate -> 1-dodecanoyl-sn-glycerol 3-phosphate + H+ + Phosphate  (cytoplasm)
   Genes: plsY [b3059]

3. 1-tetradecanoyl-sn-glycerol 3-phosphate O-acyltransferase (n-C12:0) (AGPAT120), EC 2.3.1.51
   1-dodecanoyl-sn-glycerol 3-phosphate + Dodecanoyl-ACP (n-C12:0ACP) -> acyl carrier protein + 1,2-didodecanoyl-sn-glycerol 3-phosphate  (cytoplasm)
   Genes: plsC [b3018]

4. CDP-diacylglycerol synthetase (n-C12:0) (DASYN120), EC 2.7.7.41
   CTP + H+ + 1,2-didodecanoyl-sn-glycerol 3-phosphate -> CDP-1,2-didodecanoylglycerol + Diphosphate  (cytoplasm)
   Genes: cdsA [b0175]

5. CDP-Diacylglycerol pyrophostatase (n-C12:0) (CDAPPA120), EC 3.6.1.26
   CDP-1,2-didodecanoylglycerol + H2O -> CMP + 2 H+ + 1,2-didodecanoyl-sn-glycerol 3-phosphate  (cytoplasm)
   Genes: cdh [b3918]

6. Phosphatidate phosphatase (n-C12:0) (PAPA120)
   H2O + 1,2-didodecanoyl-sn-glycerol 3-phosphate -> 1,2-Diacyl-sn-glycerol (didodecanoyl, n-C12:0) + Phosphate  (cytoplasm)
   Genes: pgpB [b1278]

7. diacylglycerol kinase (n-C12:0) (DAGK120)
   1,2-Diacyl-sn-glycerol (didodecanoyl, n-C12:0) + ATP -> ADP + H+ + 1,2-didodecanoyl-sn-glycerol 3-phosphate  (cytoplasm)
   Genes: dgkA [b4042]

8. Phosphatidylglycerol synthase (n-C12:0) (PGSA120), EC 2.7.8.5
   CDP-1,2-didodecanoylglycerol + Glycerol 3-phosphate -> CMP + H+ + Phosphatidylglycerophosphate (didodecanoyl, n-C12:0)  (cytoplasm)
   Genes: pgsA [b1912]

9. phosphatidylglycerol phosphate phosphatase (n-C14:0) (PGPP120), EC 3.1.3.27
   H2O + Phosphatidylglycerophosphate (didodecanoyl, n-C12:0) -> Phosphatidylglycerol (didodecanoyl, n-C12:0) + Phosphate  (cytoplasm)
   Genes: pgpB [b1278] or pgpA [b0418]

10. Lysophospholipase L2 (acyltransferase, 2-acyl-glycerophosphoethanolamine, n-C12:0) (LPLIPAL2ATE120)
   2-Acyl-sn-glycero-3-phosphoethanolamine (n-C12:0) + Phosphatidylglycerol (didodecanoyl, n-C12:0) -> acyl phosphatidylglycerol (n-C12:0) + sn-Glycero-3-phosphoethanolamine  (cytoplasm)
   Genes: pldB [b3825]

11. Glycerophosphodiester phosphodiesterase (Glycerophosphoethanolamine) (GPDDA2), EC 3.1.4.2, 3.1.4.46
   sn-Glycero-3-phosphoethanolamine + H2O -> Ethanolamine + Glycerol 3-phosphate + H+  (cytoplasm)
   Genes: ugpQ [b3449]

12. acyl-phosphate:glycerol-3-phosphate acyltransferase (C14:0) (APG3PAT140)
   Glycerol 3-phosphate + Tetradecanoyl-phosphate (n-C14:0) -> 1-tetradecanoyl-sn-glycerol 3-phosphate + H+ + Phosphate  (cytoplasm)
   Genes: plsY [b3059]

13. 1-tetradecanoyl-sn-glycerol 3-phosphate O-acyltransferase (n-C14:0) (AGPAT140), EC 2.3.1.51
   1-tetradecanoyl-sn-glycerol 3-phosphate + Myristoyl-ACP (n-C14:0ACP) -> acyl carrier protein + 1,2-ditetradecanoyl-sn-glycerol 3-phosphate  (cytoplasm)
   Genes: plsC [b3018]

14. CDP-diacylglycerol synthetase (n-C14:0) (DASYN140), EC 2.7.7.41
   CTP + H+ + 1,2-ditetradecanoyl-sn-glycerol 3-phosphate -> CDP-1,2-ditetradecanoylglycerol + Diphosphate  (cytoplasm)
   Genes: cdsA [b0175]

15. CDP-Diacylglycerol pyrophostatase (n-C14:0) (CDAPPA140), EC 3.6.1.26
   CDP-1,2-ditetradecanoylglycerol + H2O -> CMP + 2 H+ + 1,2-ditetradecanoyl-sn-glycerol 3-phosphate  (cytoplasm)
   Genes: cdh [b3918]

16. Phosphatidate phosphatase (n-C14:0) (PAPA140)
   H2O + 1,2-ditetradecanoyl-sn-glycerol 3-phosphate -> 1,2-Diacyl-sn-glycerol (ditetradecanoyl, n-C14:0) + Phosphate  (cytoplasm)
   Genes: pgpB [b1278]

17. diacylglycerol kinase (n-C14:0) (DAGK140)
   1,2-Diacyl-sn-glycerol (ditetradecanoyl, n-C14:0) + ATP -> ADP + H+ + 1,2-ditetradecanoyl-sn-glycerol 3-phosphate  (cytoplasm)
   Genes: dgkA [b4042]

18. Phosphatidylglycerol synthase (n-C14:0) (PGSA140)
   CDP-1,2-ditetradecanoylglycerol + Glycerol 3-phosphate -> CMP + H+ + Phosphatidylglycerophosphate (ditetradecanoyl, n-C14:0)  (cytoplasm)
   Genes: pgsA [b1912]

19. phosphatidylglycerol phosphate phosphatase (n-C14:0) (PGPP140)
   H2O + Phosphatidylglycerophosphate (ditetradecanoyl, n-C14:0) -> Phosphatidylglycerol (ditetradecanoyl, n-C14:0) + Phosphate  (cytoplasm)
   Genes: pgpB [b1278] or pgpA [b0418]

20. Lysophospholipase L2 (acyltransferase, 2-acyl-glycerophosphoethanolamine, n-C14:0) (LPLIPAL2ATE140)
   2-Acyl-sn-glycero-3-phosphoethanolamine (n-C14:0) + Phosphatidylglycerol (ditetradecanoyl, n-C14:0) -> acyl phosphatidylglycerol (n-C14:0) + sn-Glycero-3-phosphoethanolamine  (cytoplasm)
   Genes: pldB [b3825]

21. Lysophospholipase L2 (acyltransferase, 2-acyl-glycerophosphoglycerol, n-C14:0) (LPLIPAL2ATG140)
   2-Acyl-sn-glycero-3-phosphoglycerol (n-C14:0) + Phosphatidylglycerol (ditetradecanoyl, n-C14:0) -> acyl phosphatidylglycerol (n-C14:0) + Glycerophosphoglycerol  (cytoplasm)
   Genes: pldB [b3825]

22. Glycerophosphodiester phosphodiesterase (Glycerophosphoglycerol) (GPDDA4), EC 3.1.4.46
   Glycerophosphoglycerol + H2O -> Glycerol 3-phosphate + Glycerol + H+  (cytoplasm)
   Genes: ugpQ [b3449]

23. acyl-phosphate:glycerol-3-phosphate acyltransferase (C14:1) (APG3PAT141)
   Glycerol 3-phosphate + Tetradecanoyl-phosphate (n-C14:1) -> 1-tetradec-7-enoyl-sn-glycerol 3-phosphate + H+ + Phosphate  (cytoplasm)
   Genes: plsY [b3059]

24. 1-tetradec-7-enoyl-sn-glycerol 3-phosphate O-acyltransferase (n-C14:1) (AGPAT141), EC 2.3.1.51
   1-tetradec-7-enoyl-sn-glycerol 3-phosphate + cis-tetradec-7-enoyl-[acyl-carrier protein] (n-C14:1) -> acyl carrier protein + 1,2-ditetradec-7-enoyl-sn-glycerol 3-phosphate  (cytoplasm)
   Genes: plsC [b3018]

25. CDP-diacylglycerol synthetase (n-C14:1) (DASYN141), EC 2.7.7.41
   CTP + H+ + 1,2-ditetradec-7-enoyl-sn-glycerol 3-phosphate -> CDP-1,2-ditetradec-7-enoylglycerol + Diphosphate  (cytoplasm)
   Genes: cdsA [b0175]

26. CDP-Diacylglycerol pyrophostatase (n-C14:1) (CDAPPA141), EC 3.6.1.26
   CDP-1,2-ditetradec-7-enoylglycerol + H2O -> CMP + 2 H+ + 1,2-ditetradec-7-enoyl-sn-glycerol 3-phosphate  (cytoplasm)
   Genes: cdh [b3918]

27. Phosphatidate phosphatase (n-C14:1) (PAPA141)
   H2O + 1,2-ditetradec-7-enoyl-sn-glycerol 3-phosphate -> 1,2-Diacyl-sn-glycerol (ditetradec-7-enoyl, n-C14:1) + Phosphate  (cytoplasm)
   Genes: pgpB [b1278]

28. diacylglycerol kinase (n-C14:1) (DAGK141)
   1,2-Diacyl-sn-glycerol (ditetradec-7-enoyl, n-C14:1) + ATP -> ADP + H+ + 1,2-ditetradec-7-enoyl-sn-glycerol 3-phosphate  (cytoplasm)
   Genes: dgkA [b4042]

29. Phosphatidylglycerol synthase (n-C14:1) (PGSA141)
   CDP-1,2-ditetradec-7-enoylglycerol + Glycerol 3-phosphate -> CMP + H+ + Phosphatidylglycerophosphate (ditetradec-7-enoyl, n-C14:1)  (cytoplasm)
   Genes: pgsA [b1912]

30. phosphatidylglycerol phosphate phosphatase (n-C14:1) (PGPP141)
   H2O + Phosphatidylglycerophosphate (ditetradec-7-enoyl, n-C14:1) -> Phosphatidylglycerol (ditetradec-7-enoyl, n-C14:1) + Phosphate  (cytoplasm)
   Genes: pgpB [b1278] or pgpA [b0418]

31. Lysophospholipase L2 (acyltransferase, 2-acyl-glycerophosphoethanolamine, n-C14:1) (LPLIPAL2ATE141)
   2-Acyl-sn-glycero-3-phosphoethanolamine (n-C14:1) + Phosphatidylglycerol (ditetradec-7-enoyl, n-C14:1) -> acyl phosphatidylglycerol (n-C14:1) + sn-Glycero-3-phosphoethanolamine  (cytoplasm)
   Genes: pldB [b3825]

32. Lysophospholipase L2 (acyltransferase, 2-acyl-glycerophosphoglycerol, n-C14:1) (LPLIPAL2ATG141)
   2-Acyl-sn-glycero-3-phosphoglycerol (n-C14:1) + Phosphatidylglycerol (ditetradec-7-enoyl, n-C14:1) -> acyl phosphatidylglycerol (n-C14:1) + Glycerophosphoglycerol  (cytoplasm)
   Genes: pldB [b3825]

33. Phosphatidylserine syntase (n-C14:1) (PSSA141)
   CDP-1,2-ditetradec-7-enoylglycerol + L-Serine -> CMP + H+ + phosphatidylserine (ditetradec-7-enoyl, n-C14:1)  (cytoplasm)
   Genes: pssA [b2585]

34. Phosphatidylserine decarboxylase (n-C14:1) (PSD141)
   H+ + phosphatidylserine (ditetradec-7-enoyl, n-C14:1) -> CO2 + phosphatidylethanolamine (ditetradec-7-enoyl, n-C14:1)  (cytoplasm)
   Genes: psd [b4160]

35. acyl-phosphate:glycerol-3-phosphate acyltransferase (C16:0) (APG3PAT160)
   Glycerol 3-phosphate + Hexadecanoyl-phosphate (n-C16:0) -> 1-hexadecanoyl-sn-glycerol 3-phosphate + H+ + Phosphate  (cytoplasm)
   Genes: plsY [b3059]

36. 1-hexadecanoyl-sn-glycerol 3-phosphate O-acyltransferase (n-C16:0) (AGPAT160), EC 2.3.1.51
   1-hexadecanoyl-sn-glycerol 3-phosphate + Palmitoyl-ACP (n-C16:0ACP) -> acyl carrier protein + 1,2-dihexadecanoyl-sn-glycerol 3-phosphate  (cytoplasm)
   Genes: plsC [b3018]

37. CDP-diacylglycerol synthetase (n-C16:0) (DASYN160), EC 2.7.7.41
   CTP + H+ + 1,2-dihexadecanoyl-sn-glycerol 3-phosphate -> CDP-1,2-dihexadecanoylglycerol + Diphosphate  (cytoplasm)
   Genes: cdsA [b0175]

38. CDP-Diacylglycerol pyrophostatase (n-C16:0) (CDAPPA160), EC 3.6.1.26
   CDP-1,2-dihexadecanoylglycerol + H2O -> CMP + 2 H+ + 1,2-dihexadecanoyl-sn-glycerol 3-phosphate  (cytoplasm)
   Genes: cdh [b3918]

39. Phosphatidate phosphatase (n-C16:0) (PAPA160), EC 3.1.3.4
   H2O + 1,2-dihexadecanoyl-sn-glycerol 3-phosphate -> 1,2-Diacyl-sn-glycerol (dihexadecanoyl, n-C16:0) + Phosphate  (cytoplasm)
   Genes: pgpB [b1278]

40. diacylglycerol kinase (n-C16:0) (DAGK160), EC 2.7.1.107
   1,2-Diacyl-sn-glycerol (dihexadecanoyl, n-C16:0) + ATP -> ADP + H+ + 1,2-dihexadecanoyl-sn-glycerol 3-phosphate  (cytoplasm)
   Genes: dgkA [b4042]

41. Phosphatidylglycerol synthase (n-C16:0) (PGSA160), EC 2.7.8.5
   CDP-1,2-dihexadecanoylglycerol + Glycerol 3-phosphate -> CMP + H+ + Phosphatidylglycerophosphate (dihexadecanoyl, n-C16:0)  (cytoplasm)
   Genes: pgsA [b1912]

42. phosphatidylglycerol phosphate phosphatase (n-C16:0) (PGPP160), EC 3.1.3.27
   H2O + Phosphatidylglycerophosphate (dihexadecanoyl, n-C16:0) -> Phosphatidylglycerol (dihexadecanoyl, n-C16:0) + Phosphate  (cytoplasm)
   Genes: pgpA [b0418] or pgpB [b1278]

43. Lysophospholipase L2 (acyltransferase, 2-acyl-glycerophosphoethanolamine, n-C16:0) (LPLIPAL2ATE160)
   2-Acyl-sn-glycero-3-phosphoethanolamine (n-C16:0) + Phosphatidylglycerol (dihexadecanoyl, n-C16:0) -> acyl phosphatidylglycerol (n-C16:0) + sn-Glycero-3-phosphoethanolamine  (cytoplasm)
   Genes: pldB [b3825]

44. Lysophospholipase L2 (acyltransferase, 2-acyl-glycerophosphoglycerol, n-C16:0) (LPLIPAL2ATG160)
   2-Acyl-sn-glycero-3-phosphoglycerol (n-C16:0) + Phosphatidylglycerol (dihexadecanoyl, n-C16:0) -> acyl phosphatidylglycerol (n-C16:0) + Glycerophosphoglycerol  (cytoplasm)
   Genes: pldB [b3825]

45. Phosphatidylserine syntase (n-C16:0) (PSSA160), EC 2.7.8.8
   CDP-1,2-dihexadecanoylglycerol + L-Serine -> CMP + H+ + phosphatidylserine (dihexadecanoyl, n-C16:0)  (cytoplasm)
   Genes: pssA [b2585]

46. Phosphatidylserine decarboxylase (n-C16:0) (PSD160), EC 4.1.1.65
   H+ + phosphatidylserine (dihexadecanoyl, n-C16:0) -> CO2 + phosphatidylethanolamine (dihexadecanoyl, n-C16:0)  (cytoplasm)
   Genes: psd [b4160]

47. acyl-phosphate:glycerol-3-phosphate acyltransferase (C16:1) (APG3PAT161)
   Glycerol 3-phosphate + Hexadecanoyl-phosphate (n-C16:1) -> 1-hexadec-9-enoyl-sn-glycerol 3-phosphate + H+ + Phosphate  (cytoplasm)
   Genes: plsY [b3059]

48. 1-hexadec-7-enoyl-sn-glycerol 3-phosphate O-acyltransferase (n-C16:1) (AGPAT161), EC 2.3.1.51
   1-hexadec-9-enoyl-sn-glycerol 3-phosphate + cis-hexadec-9-enoyl-[acyl-carrier protein] (n-C16:1) -> acyl carrier protein + 1,2-dihexadec-9-enoyl-sn-glycerol 3-phosphate  (cytoplasm)
   Genes: plsC [b3018]

49. CDP-diacylglycerol synthetase (n-C16:1) (DASYN161), EC 2.7.7.41
   CTP + H+ + 1,2-dihexadec-9-enoyl-sn-glycerol 3-phosphate -> CDP-1,2-dihexadec-9-enoylglycerol + Diphosphate  (cytoplasm)
   Genes: cdsA [b0175]

50. CDP-Diacylglycerol pyrophostatase (n-C16:1) (CDAPPA161), EC 3.6.1.26
   CDP-1,2-dihexadec-9-enoylglycerol + H2O -> CMP + 2 H+ + 1,2-dihexadec-9-enoyl-sn-glycerol 3-phosphate  (cytoplasm)
   Genes: cdh [b3918]

51. Phosphatidate phosphatase (n-C16:1) (PAPA161)
   H2O + 1,2-dihexadec-9-enoyl-sn-glycerol 3-phosphate -> 1,2-Diacyl-sn-glycerol (dihexadec-9-enoyl, n-C16:1) + Phosphate  (cytoplasm)
   Genes: pgpB [b1278]

52. diacylglycerol kinase (n-C16:1) (DAGK161)
   1,2-Diacyl-sn-glycerol (dihexadec-9-enoyl, n-C16:1) + ATP -> ADP + H+ + 1,2-dihexadec-9-enoyl-sn-glycerol 3-phosphate  (cytoplasm)
   Genes: dgkA [b4042]

53. Phosphatidylglycerol synthase (n-C16:1) (PGSA161), EC 2.7.8.5
   CDP-1,2-dihexadec-9-enoylglycerol + Glycerol 3-phosphate -> CMP + H+ + Phosphatidylglycerophosphate (dihexadec-9-enoyl, n-C16:1)  (cytoplasm)
   Genes: pgsA [b1912]

54. phosphatidylglycerol phosphate phosphatase (n-C16:1) (PGPP161), EC 3.1.3.27
   H2O + Phosphatidylglycerophosphate (dihexadec-9-enoyl, n-C16:1) -> Phosphatidylglycerol (dihexadec-9-enoyl, n-C16:1) + Phosphate  (cytoplasm)
   Genes: pgpB [b1278] or pgpA [b0418]

55. cyclopropane fatty acid synthase (Phosphatidylglycerol, n-C16:0) (CFAS160G), EC 2.1.1.79
   2 S-Adenosyl-L-methionine + Phosphatidylglycerol (dihexadec-9-enoyl, n-C16:1) -> 2 S-Adenosyl-L-homocysteine + cyclopropane phosphatidylglycerol (dihexadec-9,10-cyclo-anoyl, n-C16:0 cyclo) + 2 H+  (cytoplasm)
   Genes: cfa [b1661]

56. Lysophospholipase L2 (acyltransferase, 2-acyl-glycerophosphoethanolamine, n-C16:1) (LPLIPAL2ATE161)
   2-Acyl-sn-glycero-3-phosphoethanolamine (n-C16:1) + Phosphatidylglycerol (dihexadec-9-enoyl, n-C16:1) -> acyl phosphatidylglycerol (n-C16:1) + sn-Glycero-3-phosphoethanolamine  (cytoplasm)
   Genes: pldB [b3825]

57. Lysophospholipase L2 (acyltransferase, 2-acyl-glycerophosphoglycerol, n-C16:1) (LPLIPAL2ATG161)
   2-Acyl-sn-glycero-3-phosphoglycerol (n-C16:1) + Phosphatidylglycerol (dihexadec-9-enoyl, n-C16:1) -> acyl phosphatidylglycerol (n-C16:1) + Glycerophosphoglycerol  (cytoplasm)
   Genes: pldB [b3825]

58. Phosphatidylserine syntase (n-C16:1) (PSSA161), EC 2.7.8.8
   CDP-1,2-dihexadec-9-enoylglycerol + L-Serine -> CMP + H+ + phosphatidylserine (dihexadec-9-enoyl, n-C16:1)  (cytoplasm)
   Genes: pssA [b2585]

59. Phosphatidylserine decarboxylase (n-C16:1) (PSD161), EC 4.1.1.65
   H+ + phosphatidylserine (dihexadec-9-enoyl, n-C16:1) -> CO2 + phosphatidylethanolamine (dihexadec-9enoyl, n-C16:1)  (cytoplasm)
   Genes: psd [b4160]

60. cyclopropane fatty acid synthase (Phosphatidylethanolamine, n-C16:0) (CFAS160E), EC 2.1.1.79
   2 S-Adenosyl-L-methionine + phosphatidylethanolamine (dihexadec-9enoyl, n-C16:1) -> 2 S-Adenosyl-L-homocysteine + cyclopropane phosphatidylethanolamine (dihexadec-9,10-cyclo-anoyl, n-C16:0 cyclo) + 2 H+  (cytoplasm)
   Genes: cfa [b1661]

61. acyl-phosphate:glycerol-3-phosphate acyltransferase (C18:0) (APG3PAT180)
   Glycerol 3-phosphate + Octadecanoyl-phosphate (n-C18:0) -> 1-octadecanoyl-sn-glycerol 3-phosphate + H+ + Phosphate  (cytoplasm)
   Genes: plsY [b3059]

62. 1-octadecanoyl-sn-glycerol 3-phosphate O-acyltransferase (n-C18:0) (AGPAT180), EC 2.3.1.51
   1-octadecanoyl-sn-glycerol 3-phosphate + Octadecanoyl-ACP (n-C18:0ACP) -> acyl carrier protein + 1,2-dioctadecanoyl-sn-glycerol 3-phosphate  (cytoplasm)
   Genes: plsC [b3018]

63. CDP-diacylglycerol synthetase (n-C18:0) (DASYN180), EC 2.7.7.41
   CTP + H+ + 1,2-dioctadecanoyl-sn-glycerol 3-phosphate -> CDP-1,2-dioctadecanoylglycerol + Diphosphate  (cytoplasm)
   Genes: cdsA [b0175]

64. CDP-Diacylglycerol pyrophostatase (n-C18:0) (CDAPPA180), EC 3.6.1.26
   CDP-1,2-dioctadecanoylglycerol + H2O -> CMP + 2 H+ + 1,2-dioctadecanoyl-sn-glycerol 3-phosphate  (cytoplasm)
   Genes: cdh [b3918]

65. Phosphatidate phosphatase (n-C18:0) (PAPA180)
   H2O + 1,2-dioctadecanoyl-sn-glycerol 3-phosphate -> 1,2-Diacyl-sn-glycerol (dioctadecanoyl, n-C18:0) + Phosphate  (cytoplasm)
   Genes: pgpB [b1278]

66. diacylglycerol kinase (n-C18:0) (DAGK180)
   1,2-Diacyl-sn-glycerol (dioctadecanoyl, n-C18:0) + ATP -> ADP + H+ + 1,2-dioctadecanoyl-sn-glycerol 3-phosphate  (cytoplasm)
   Genes: dgkA [b4042]

67. Phosphatidylglycerol synthase (n-C18:0) (PGSA180), EC 2.7.8.5
   CDP-1,2-dioctadecanoylglycerol + Glycerol 3-phosphate -> CMP + H+ + Phosphatidylglycerophosphate (dioctadecanoyl, n-C18:0)  (cytoplasm)
   Genes: pgsA [b1912]

68. phosphatidylglycerol phosphate phosphatase (n-C18:0) (PGPP180), EC 3.1.3.27
   H2O + Phosphatidylglycerophosphate (dioctadecanoyl, n-C18:0) -> Phosphatidylglycerol (dioctadecanoyl, n-C18:0) + Phosphate  (cytoplasm)
   Genes: pgpA [b0418] or pgpB [b1278]

69. Lysophospholipase L2 (acyltransferase, 2-acyl-glycerophosphoethanolamine, n-C18:0) (LPLIPAL2ATE180)
   2-Acyl-sn-glycero-3-phosphoethanolamine (n-C18:0) + Phosphatidylglycerol (dioctadecanoyl, n-C18:0) -> acyl phosphatidylglycerol (n-C18:0) + sn-Glycero-3-phosphoethanolamine  (cytoplasm)
   Genes: pldB [b3825]

70. Lysophospholipase L2 (acyltransferase, 2-acyl-glycerophosphoglycerol, n-C18:0) (LPLIPAL2ATG180)
   2-Acyl-sn-glycero-3-phosphoglycerol (n-C18:0) + Phosphatidylglycerol (dioctadecanoyl, n-C18:0) -> acyl phosphatidylglycerol (n-C18:0) + Glycerophosphoglycerol  (cytoplasm)
   Genes: pldB [b3825]

71. Phosphatidylserine syntase (n-C18:0) (PSSA180), EC 2.7.8.8
   CDP-1,2-dioctadecanoylglycerol + L-Serine -> CMP + H+ + phosphatidylserine (dioctadecanoyl, n-C18:0)  (cytoplasm)
   Genes: pssA [b2585]

72. Phosphatidylserine decarboxylase (n-C18:0) (PSD180), EC 4.1.1.65
   H+ + phosphatidylserine (dioctadecanoyl, n-C18:0) -> CO2 + phosphatidylethanolamine (dioctadecanoyl, n-C18:0)  (cytoplasm)
   Genes: psd [b4160]

73. acyl-phosphate:glycerol-3-phosphate acyltransferase (C18:1) (APG3PAT181)
   Glycerol 3-phosphate + Octadecanoyl-phosphate (n-C18:1) -> 1-octadec-11-enoyl-sn-glycerol 3-phosphate + H+ + Phosphate  (cytoplasm)
   Genes: plsY [b3059]

74. 1-octadec-7-enoyl-sn-glycerol 3-phosphate O-acyltransferase (n-C18:1) (AGPAT181), EC 2.3.1.51
   1-octadec-11-enoyl-sn-glycerol 3-phosphate + cis-octadec-11-enoyl-[acyl-carrier protein] (n-C18:1) -> acyl carrier protein + 1,2-dioctadec-11-enoyl-sn-glycerol 3-phosphate  (cytoplasm)
   Genes: plsC [b3018]

75. CDP-diacylglycerol synthetase (n-C18:1) (DASYN181), EC 2.7.7.41
   CTP + H+ + 1,2-dioctadec-11-enoyl-sn-glycerol 3-phosphate -> CDP-1,2-dioctadec-11-enoylglycerol + Diphosphate  (cytoplasm)
   Genes: cdsA [b0175]

76. CDP-Diacylglycerol pyrophostatase (n-C18:1) (CDAPPA181), EC 3.6.1.26
   CDP-1,2-dioctadec-11-enoylglycerol + H2O -> CMP + 2 H+ + 1,2-dioctadec-11-enoyl-sn-glycerol 3-phosphate  (cytoplasm)
   Genes: cdh [b3918]

77. Phosphatidate phosphatase (n-C18:1) (PAPA181)
   H2O + 1,2-dioctadec-11-enoyl-sn-glycerol 3-phosphate -> 1,2-Diacyl-sn-glycerol (dioctadec-11-enoyl, n-C18:1) + Phosphate  (cytoplasm)
   Genes: pgpB [b1278]

78. diacylglycerol kinase (n-C18:1) (DAGK181)
   1,2-Diacyl-sn-glycerol (dioctadec-11-enoyl, n-C18:1) + ATP -> ADP + H+ + 1,2-dioctadec-11-enoyl-sn-glycerol 3-phosphate  (cytoplasm)
   Genes: dgkA [b4042]

79. Phosphatidylglycerol synthase (n-C18:1) (PGSA181), EC 2.7.8.5
   CDP-1,2-dioctadec-11-enoylglycerol + Glycerol 3-phosphate -> CMP + H+ + Phosphatidylglycerophosphate (dioctadec-11-enoyl, n-C18:1)  (cytoplasm)
   Genes: pgsA [b1912]

80. phosphatidylglycerol phosphate phosphatase (n-C18:1) (PGPP181), EC 3.1.3.27
   H2O + Phosphatidylglycerophosphate (dioctadec-11-enoyl, n-C18:1) -> Phosphatidylglycerol (dioctadec-11-enoyl, n-C18:1) + Phosphate  (cytoplasm)
   Genes: pgpB [b1278] or pgpA [b0418]

81. cyclopropane fatty acid synthase (Phosphatidylglycerol, n-C18:0) (CFAS180G), EC 2.1.1.79
   2 S-Adenosyl-L-methionine + Phosphatidylglycerol (dioctadec-11-enoyl, n-C18:1) -> 2 S-Adenosyl-L-homocysteine + cyclopropane phosphatidylglycerol (dioctadec-11,12-cyclo-anoyl, n-C18:0 cyclo) + 2 H+  (cytoplasm)
   Genes: cfa [b1661]

82. Lysophospholipase L2 (acyltransferase, 2-acyl-glycerophosphoethanolamine, n-C18:1) (LPLIPAL2ATE181)
   2-Acyl-sn-glycero-3-phosphoethanolamine (n-C18:1) + Phosphatidylglycerol (dioctadec-11-enoyl, n-C18:1) -> acyl phosphatidylglycerol (n-C18:1) + sn-Glycero-3-phosphoethanolamine  (cytoplasm)
   Genes: pldB [b3825]

83. Lysophospholipase L2 (acyltransferase, 2-acyl-glycerophosphoglycerol, n-C18:1) (LPLIPAL2ATG181)
   2-Acyl-sn-glycero-3-phosphoglycerol (n-C18:1) + Phosphatidylglycerol (dioctadec-11-enoyl, n-C18:1) -> acyl phosphatidylglycerol (n-C18:1) + Glycerophosphoglycerol  (cytoplasm)
   Genes: pldB [b3825]

84. Phosphatidylserine syntase (n-C18:1) (PSSA181), EC 2.7.8.8
   CDP-1,2-dioctadec-11-enoylglycerol + L-Serine -> CMP + H+ + phosphatidylserine (dioctadec-11-enoyl, n-C18:1)  (cytoplasm)
   Genes: pssA [b2585]

85. Phosphatidylserine decarboxylase (n-C18:1) (PSD181), EC 4.1.1.65
   H+ + phosphatidylserine (dioctadec-11-enoyl, n-C18:1) -> CO2 + phosphatidylethanolamine (dioctadec-11-enoyl, n-C18:1)  (cytoplasm)
   Genes: psd [b4160]

86. cyclopropane fatty acid synthase (Phosphatidylethanolamine, n-C18:0) (CFAS180E), EC 2.1.1.79
   2 S-Adenosyl-L-methionine + phosphatidylethanolamine (dioctadec-11-enoyl, n-C18:1) -> 2 S-Adenosyl-L-homocysteine + cyclopropane phosphatidylethanolamine (dioctadec-11,12-cyclo-anoyl, n-C18:0 cyclo) + 2 H+  (cytoplasm)
   Genes: cfa [b1661]

87. glycerol-3-phosphate acyltransferase (C12:0) (G3PAT120), EC 2.3.1.15
   Dodecanoyl-ACP (n-C12:0ACP) + Glycerol 3-phosphate -> 1-dodecanoyl-sn-glycerol 3-phosphate + acyl carrier protein  (cytoplasm)
   Genes: acpP [b1094] and plsB [b4041]

88. glycerol-3-phosphate acyltransferase (C14:0) (G3PAT140), EC 2.3.1.15
   Glycerol 3-phosphate + Myristoyl-ACP (n-C14:0ACP) -> 1-tetradecanoyl-sn-glycerol 3-phosphate + acyl carrier protein  (cytoplasm)
   Genes: acpP [b1094] and plsB [b4041]

89. glycerol-3-phosphate acyltransferase (C14:1) (G3PAT141), EC 2.3.1.15
   Glycerol 3-phosphate + cis-tetradec-7-enoyl-[acyl-carrier protein] (n-C14:1) -> 1-tetradec-7-enoyl-sn-glycerol 3-phosphate + acyl carrier protein  (cytoplasm)
   Genes: acpP [b1094] and plsB [b4041]

90. glycerol-3-phosphate acyltransferase (C16:0) (G3PAT160), EC 2.3.1.15
   Glycerol 3-phosphate + Palmitoyl-ACP (n-C16:0ACP) -> 1-hexadecanoyl-sn-glycerol 3-phosphate + acyl carrier protein  (cytoplasm)
   Genes: acpP [b1094] and plsB [b4041]

91. glycerol-3-phosphate acyltransferase (C16:1) (G3PAT161), EC 2.3.1.15
   Glycerol 3-phosphate + cis-hexadec-9-enoyl-[acyl-carrier protein] (n-C16:1) -> 1-hexadec-9-enoyl-sn-glycerol 3-phosphate + acyl carrier protein  (cytoplasm)
   Genes: acpP [b1094] and plsB [b4041]

92. glycerol-3-phosphate acyltransferase (C18:0) (G3PAT180), EC 2.3.1.15
   Glycerol 3-phosphate + Octadecanoyl-ACP (n-C18:0ACP) -> 1-octadecanoyl-sn-glycerol 3-phosphate + acyl carrier protein  (cytoplasm)
   Genes: acpP [b1094] and plsB [b4041]

93. glycerol-3-phosphate acyltransferase (C18:1) (G3PAT181), EC 2.3.1.15
   Glycerol 3-phosphate + cis-octadec-11-enoyl-[acyl-carrier protein] (n-C18:1) -> 1-octadec-11-enoyl-sn-glycerol 3-phosphate + acyl carrier protein  (cytoplasm)
   Genes: acpP [b1094] and plsB [b4041]

94. Phosphatidylserine syntase (n-C14:0) (PSSA140)
   CDP-1,2-ditetradecanoylglycerol + L-Serine -> CMP + H+ + phosphatidylserine (ditetradecanoyl, n-C14:0)  (cytoplasm)
   Genes: pssA [b2585]

95. Phosphatidylserine decarboxylase (n-C14:0) (PSD140)
   H+ + phosphatidylserine (ditetradecanoyl, n-C14:0) -> CO2 + phosphatidylethanolamine (ditetradecanoyl, n-C14:0)  (cytoplasm)
   Genes: psd [b4160]

96. Lysophospholipase L2 (acyltransferase, 2-acyl-glycerophosphoglycerol, n-C12:0) (LPLIPAL2ATG120)
   2-Acyl-sn-glycero-3-phosphoglycerol (n-C12:0) + Phosphatidylglycerol (didodecanoyl, n-C12:0) -> acyl phosphatidylglycerol (n-C12:0) + Glycerophosphoglycerol  (cytoplasm)
   Genes: pldB [b3825]

97. Phosphatidylserine syntase (n-C12:0) (PSSA120), EC 2.7.8.8
   CDP-1,2-didodecanoylglycerol + L-Serine -> CMP + H+ + phosphatidylserine (didodecanoyl, n-C12:0)  (cytoplasm)
   Genes: pssA [b2585]

98. Phosphatidylserine decarboxylase (n-C12:0) (PSD120), EC 4.1.1.65
   H+ + phosphatidylserine (didodecanoyl, n-C12:0) -> CO2 + phosphatidylethanolamine (didodecanoyl, n-C12:0)  (cytoplasm)
   Genes: psd [b4160]

99. acylphosphatase (C12:0) (APH120)
   Dodecanoly-phosphate (n-C12:0) + H2O -> Dodecanoate (n-C12:0) + 2 H+ + Phosphate  (cytoplasm)
   Genes: yccX [b0968]

100. 2-acyl-glycerophospho-ethanolamine acyltransferase (n-C12:0) (2AGPEAT120)
   2-Acyl-sn-glycero-3-phosphoethanolamine (n-C12:0) + ATP + Dodecanoate (n-C12:0) -> AMP + phosphatidylethanolamine (didodecanoyl, n-C12:0) + Diphosphate  (cytoplasm)
   Genes: aas [b2836]

101. 2-acyl-glycerophospho-glycerol acyltransferase (n-C12:0) (2AGPGAT120)
   2-Acyl-sn-glycero-3-phosphoglycerol (n-C12:0) + ATP + Dodecanoate (n-C12:0) -> AMP + Phosphatidylglycerol (didodecanoyl, n-C12:0) + Diphosphate  (cytoplasm)
   Genes: aas [b2836]

102. acyl-(acyl carrier protein):phosphate acyltransferase (C14:0) (ACPPAT140)
   H+ + Myristoyl-ACP (n-C14:0ACP) + Phosphate -> acyl carrier protein + Tetradecanoyl-phosphate (n-C14:0)  (cytoplasm)
   Genes: acpP [b1094] and plsX [b1090]

103. acylphosphatase (C14:0) (APH140)
   H2O + Tetradecanoyl-phosphate (n-C14:0) -> 2 H+ + Phosphate + tetradecanoate (n-C14:0)  (cytoplasm)
   Genes: yccX [b0968]

104. 2-acyl-glycerophospho-ethanolamine acyltransferase (n-C14:0) (2AGPEAT140)
   2-Acyl-sn-glycero-3-phosphoethanolamine (n-C14:0) + ATP + tetradecanoate (n-C14:0) -> AMP + phosphatidylethanolamine (ditetradecanoyl, n-C14:0) + Diphosphate  (cytoplasm)
   Genes: aas [b2836]

105. 2-acyl-glycerophospho-glycerol acyltransferase (n-C14:0) (2AGPGAT140)
   2-Acyl-sn-glycero-3-phosphoglycerol (n-C14:0) + ATP + tetradecanoate (n-C14:0) -> AMP + Phosphatidylglycerol (ditetradecanoyl, n-C14:0) + Diphosphate  (cytoplasm)
   Genes: aas [b2836]

106. acyl-(acyl carrier protein):phosphate acyltransferase (C14:1) (ACPPAT141)
   H+ + Phosphate + cis-tetradec-7-enoyl-[acyl-carrier protein] (n-C14:1) -> acyl carrier protein + Tetradecanoyl-phosphate (n-C14:1)  (cytoplasm)
   Genes: acpP [b1094] and plsX [b1090]

107. acylphosphatase (C14:1) (APH141)
   H2O + Tetradecanoyl-phosphate (n-C14:1) -> 2 H+ + Phosphate + tetradecenoate (n-C14:1)  (cytoplasm)
   Genes: yccX [b0968]

108. 2-acyl-glycerophospho-ethanolamine acyltransferase (n-C14:1) (2AGPEAT141)
   2-Acyl-sn-glycero-3-phosphoethanolamine (n-C14:1) + ATP + tetradecenoate (n-C14:1) -> AMP + phosphatidylethanolamine (ditetradec-7-enoyl, n-C14:1) + Diphosphate  (cytoplasm)
   Genes: aas [b2836]

109. 2-acyl-glycerophospho-glycerol acyltransferase (n-C14:1) (2AGPGAT141)
   2-Acyl-sn-glycero-3-phosphoglycerol (n-C14:1) + ATP + tetradecenoate (n-C14:1) -> AMP + Phosphatidylglycerol (ditetradec-7-enoyl, n-C14:1) + Diphosphate  (cytoplasm)
   Genes: aas [b2836]

110. acyl-(acyl carrier protein):phosphate acyltransferase (C16:0) (ACPPAT160)
   H+ + Palmitoyl-ACP (n-C16:0ACP) + Phosphate -> acyl carrier protein + Hexadecanoyl-phosphate (n-C16:0)  (cytoplasm)
   Genes: acpP [b1094] and plsX [b1090]

111. acylphosphatase (C16:0) (APH160)
   H2O + Hexadecanoyl-phosphate (n-C16:0) -> 2 H+ + Hexadecanoate (n-C16:0) + Phosphate  (cytoplasm)
   Genes: yccX [b0968]

112. 2-acyl-glycerophospho-ethanolamine acyltransferase (n-C16:0) (2AGPEAT160), EC 2.3.1.40
   2-Acyl-sn-glycero-3-phosphoethanolamine (n-C16:0) + ATP + Hexadecanoate (n-C16:0) -> AMP + phosphatidylethanolamine (dihexadecanoyl, n-C16:0) + Diphosphate  (cytoplasm)
   Genes: aas [b2836]

113. 2-acyl-glycerophospho-glycerol acyltransferase (n-C16:0) (2AGPGAT160)
   2-Acyl-sn-glycero-3-phosphoglycerol (n-C16:0) + ATP + Hexadecanoate (n-C16:0) -> AMP + Phosphatidylglycerol (dihexadecanoyl, n-C16:0) + Diphosphate  (cytoplasm)
   Genes: aas [b2836]

114. acyl-(acyl carrier protein):phosphate acyltransferase (C16:1) (ACPPAT161)
   H+ + cis-hexadec-9-enoyl-[acyl-carrier protein] (n-C16:1) + Phosphate -> acyl carrier protein + Hexadecanoyl-phosphate (n-C16:1)  (cytoplasm)
   Genes: acpP [b1094] and plsX [b1090]

115. acylphosphatase (C16:1) (APH161)
   H2O + Hexadecanoyl-phosphate (n-C16:1) -> 2 H+ + Hexadecenoate (n-C16:1) + Phosphate  (cytoplasm)
   Genes: yccX [b0968]

116. 2-acyl-glycerophospho-ethanolamine acyltransferase (n-C16:1) (2AGPEAT161)
   2-Acyl-sn-glycero-3-phosphoethanolamine (n-C16:1) + ATP + Hexadecenoate (n-C16:1) -> AMP + phosphatidylethanolamine (dihexadec-9enoyl, n-C16:1) + Diphosphate  (cytoplasm)
   Genes: aas [b2836]

117. 2-acyl-glycerophospho-glycerol acyltransferase (n-C16:1) (2AGPGAT161)
   2-Acyl-sn-glycero-3-phosphoglycerol (n-C16:1) + ATP + Hexadecenoate (n-C16:1) -> AMP + Phosphatidylglycerol (dihexadec-9-enoyl, n-C16:1) + Diphosphate  (cytoplasm)
   Genes: aas [b2836]

118. acyl-(acyl carrier protein):phosphate acyltransferase (C18:0) (ACPPAT180)
   H+ + Octadecanoyl-ACP (n-C18:0ACP) + Phosphate -> acyl carrier protein + Octadecanoyl-phosphate (n-C18:0)  (cytoplasm)
   Genes: acpP [b1094] and plsX [b1090]

119. acylphosphatase (C18:0) (APH180)
   H2O + Octadecanoyl-phosphate (n-C18:0) -> 2 H+ + octadecanoate (n-C18:0) + Phosphate  (cytoplasm)
   Genes: yccX [b0968]

120. 2-acyl-glycerophospho-ethanolamine acyltransferase (n-C18:0) (2AGPEAT180), EC 2.3.1.40
   2-Acyl-sn-glycero-3-phosphoethanolamine (n-C18:0) + ATP + octadecanoate (n-C18:0) -> AMP + phosphatidylethanolamine (dioctadecanoyl, n-C18:0) + Diphosphate  (cytoplasm)
   Genes: aas [b2836]

121. 2-acyl-glycerophospho-glycerol acyltransferase (n-C18:0) (2AGPGAT180)
   2-Acyl-sn-glycero-3-phosphoglycerol (n-C18:0) + ATP + octadecanoate (n-C18:0) -> AMP + Phosphatidylglycerol (dioctadecanoyl, n-C18:0) + Diphosphate  (cytoplasm)
   Genes: aas [b2836]

122. acyl-(acyl carrier protein):phosphate acyltransferase (C18:1) (ACPPAT181)
   H+ + cis-octadec-11-enoyl-[acyl-carrier protein] (n-C18:1) + Phosphate -> acyl carrier protein + Octadecanoyl-phosphate (n-C18:1)  (cytoplasm)
   Genes: acpP [b1094] and plsX [b1090]

123. acylphosphatase (C18:1) (APH181)
   H2O + Octadecanoyl-phosphate (n-C18:1) -> 2 H+ + octadecenoate (n-C18:1) + Phosphate  (cytoplasm)
   Genes: yccX [b0968]

124. 2-acyl-glycerophospho-ethanolamine acyltransferase (n-C18:1) (2AGPEAT181)
   2-Acyl-sn-glycero-3-phosphoethanolamine (n-C18:1) + ATP + octadecenoate (n-C18:1) -> AMP + phosphatidylethanolamine (dioctadec-11-enoyl, n-C18:1) + Diphosphate  (cytoplasm)
   Genes: aas [b2836]

125. 2-acyl-glycerophospho-glycerol acyltransferase (n-C18:1) (2AGPGAT181)
   2-Acyl-sn-glycero-3-phosphoglycerol (n-C18:1) + ATP + octadecenoate (n-C18:1) -> AMP + Phosphatidylglycerol (dioctadec-11-enoyl, n-C18:1) + Diphosphate  (cytoplasm)
   Genes: aas [b2836]